Pathway: Ribosome biogenesis in eukaryotes - Escherichia coli 55989 (EAEC)
KEGG pathway eck03008
Organism: Escherichia coli 55989 (EAEC) (Prokaryotes > Bacteria > Enterobacteria > Escherichia)
Projected from a reference pathway through KEGG orthologs, so not all of it need apply to this organism.
Class: Genetic Information Processing > Translation

Ribosomes are the cellular factories responsible for making proteins. In eukaryotes, ribosome biogenesis involves the production and correct assembly of four rRNAs and about 80 ribosomal proteins. It requires hundreds of factors not present in the mature particle. In the absence of these proteins, ribosome biogenesis is stalled and cell growth is terminated even under optimal growth conditions. The primary pre-rRNA transcript is assembled into the 90S pre-ribosome, which contains both 40S and 60S assembly factors. Within this complex, the pre-rRNA is cleaved. pre-60S ribosomes are subjected to several sequential processing steps in the nucleoplasm involving numerous assembly intermediates before it is exported to the cytoplasm and matured into the 60S ribosomal subunit. The pre-40S ribosome is matured to the small ribosomal subunit in the cytoplasm by cleavage.

## Genes
* rnc (EC55989_2855): RNase III [K03685; EC 3.1.26.3]
* orn (EC55989_4719): oligoribonuclease [K13288; EC 3.1.-.-]
